A KEGG organism pathway
Organism: Escherichia coli O127:H6 E2348/69 (EPEC) (Prokaryotes > Bacteria > Enterobacteria > Escherichia)
Projected from a reference pathway through KEGG orthologs, so not all of it need apply to this organism.

Reaction sequence 1
Step 1: Pyruvate => (S)-2-Acetolactate. (S)-2-Acetolactate + CO2 <=> 2 Pyruvate (R00226, EC 2.2.1.6). Catalysed by acetolactate synthase I/II/III large subunit: ilvI (E2348C_0082), ilvB (E2348C_3986), ilvG (E2348C_4070); acetolactate synthase I/III small subunit: ilvH (E2348C_0083), ilvN (E2348C_3985); acetolactate synthase II small subunit: ilvM (E2348C_4071).
Step 2: (S)-2-Acetolactate <=> 3-Hydroxy-3-methyl-2-oxobutanoic acid (R05071, EC 1.1.1.86). Catalysed by ketol-acid reductoisomerase: ilvC (E2348C_4076).
Step 3: 3-Hydroxy-3-methyl-2-oxobutanoic acid <=> (R)-2,3-Dihydroxy-3-methylbutanoate. (R)-2,3-Dihydroxy-3-methylbutanoate + NADP+ <=> 3-Hydroxy-3-methyl-2-oxobutanoic acid + NADPH + H+ (R04440, EC 1.1.1.86). Catalysed by ketol-acid reductoisomerase: ilvC.
- Alternative to steps 2-3: (S)-2-Acetolactate => (R)-2,3-Dihydroxy-3-methylbutanoate. (R)-2,3-Dihydroxy-3-methylbutanoate + NADP+ <=> (S)-2-Acetolactate + NADPH + H+ (R04439, EC 1.1.1.86). Catalysed by ketol-acid reductoisomerase: ilvC.
Step 4: (R)-2,3-Dihydroxy-3-methylbutanoate => 3-Methyl-2-oxobutanoic acid. (R)-2,3-Dihydroxy-3-methylbutanoate <=> 3-Methyl-2-oxobutanoic acid + H2O (R04441, EC 4.2.1.9). Catalysed by dihydroxy-acid dehydratase: ilvD (E2348C_4073).
Step 5: 3-Methyl-2-oxobutanoic acid => L-Valine. L-Valine + 2-Oxoglutarate <=> 3-Methyl-2-oxobutanoic acid + L-Glutamate (R01214, EC 2.6.1.42). Catalysed by branched-chain amino acid aminotransferase: ilvE (E2348C_4072).
Step 6: New starting compound: 2-Oxobutanoate => (S)-2-Aceto-2-hydroxybutanoate. Pyruvate + 2-Oxobutanoate <=> (S)-2-Aceto-2-hydroxybutanoate + CO2 (R08648, EC 2.2.1.6). Catalysed by acetolactate synthase I/II/III large subunit: ilvI, ilvB, ilvG; acetolactate synthase I/III small subunit: ilvH, ilvN; acetolactate synthase II small subunit: ilvM.
Step 7: (S)-2-Aceto-2-hydroxybutanoate <=> (R)-3-Hydroxy-3-methyl-2-oxopentanoate (R05069, EC 1.1.1.86). Catalysed by ketol-acid reductoisomerase: ilvC.
Step 8: (R)-3-Hydroxy-3-methyl-2-oxopentanoate <=> (R)-2,3-Dihydroxy-3-methylpentanoate. (R)-2,3-Dihydroxy-3-methylpentanoate + NADP+ <=> (R)-3-Hydroxy-3-methyl-2-oxopentanoate + NADPH + H+ (R05068, EC 1.1.1.86). Catalysed by ketol-acid reductoisomerase: ilvC.
Step 9: (R)-2,3-Dihydroxy-3-methylpentanoate => (S)-3-Methyl-2-oxopentanoic acid. (R)-2,3-Dihydroxy-3-methylpentanoate <=> (S)-3-Methyl-2-oxopentanoic acid + H2O (R05070, EC 4.2.1.9). Catalysed by dihydroxy-acid dehydratase: ilvD.
Step 10: (S)-3-Methyl-2-oxopentanoic acid => L-Isoleucine. L-Isoleucine + 2-Oxoglutarate <=> (S)-3-Methyl-2-oxopentanoic acid + L-Glutamate (R02199, EC 2.6.1.42). Catalysed by branched-chain amino acid aminotransferase: ilvE.

Reaction sequence 2
Step 1: 3-Methyl-2-oxobutanoic acid + Acetyl-CoA => alpha-Isopropylmalate. alpha-Isopropylmalate + CoA <=> Acetyl-CoA + 3-Methyl-2-oxobutanoic acid + H2O (R01213, EC 2.3.3.13). Catalysed by 2-isopropylmalate synthase: leuA (E2348C_0079).
Step 2: alpha-Isopropylmalate <=> (2R,3S)-3-Isopropylmalate. alpha-Isopropylmalate <=> 2-Isopropylmaleate + H2O (R03968, EC 4.2.1.33). Catalysed by 3-isopropylmalate/(R)-2-methylmalate dehydratase large subunit: leuC (E2348C_0077); 3-isopropylmalate/(R)-2-methylmalate dehydratase small subunit: leuD (E2348C_0076). Then: (2R,3S)-3-Isopropylmalate <=> 2-Isopropylmaleate + H2O (R04001, EC 4.2.1.33). Catalysed by 3-isopropylmalate/(R)-2-methylmalate dehydratase large subunit: leuC; 3-isopropylmalate/(R)-2-methylmalate dehydratase small subunit: leuD.
Step 3: (2R,3S)-3-Isopropylmalate => 4-Methyl-2-oxopentanoate. (2R,3S)-3-Isopropylmalate + NAD+ <=> (2S)-2-Isopropyl-3-oxosuccinate + NADH + H+ (R04426, EC 1.1.1.85). Catalysed by 3-isopropylmalate dehydrogenase: leuB (E2348C_0078). Then: 4-Methyl-2-oxopentanoate + CO2 <=> (2S)-2-Isopropyl-3-oxosuccinate (R01652). Non-enzymatic.

Reaction sequence 3 (genes listed for only part of it)
Step 1: Pyruvate => (R)-2-Methylmalate. Reaction R07399. No gene is listed for this step.
Step 2: (R)-2-Methylmalate => 2-Methylmaleate. (R)-2-Methylmalate <=> 2-Methylmaleate + H2O (R03896, EC 4.2.1.35). Catalysed by 3-isopropylmalate/(R)-2-methylmalate dehydratase large subunit: leuC; 3-isopropylmalate/(R)-2-methylmalate dehydratase small subunit: leuD.
Step 3: 2-Methylmaleate => D-erythro-3-Methylmalate. 2-Methylmaleate + H2O <=> D-erythro-3-Methylmalate (R03898, EC 4.2.1.35). Catalysed by 3-isopropylmalate/(R)-2-methylmalate dehydratase large subunit: leuC; 3-isopropylmalate/(R)-2-methylmalate dehydratase small subunit: leuD.
Step 4: D-erythro-3-Methylmalate => 2-Oxobutanoate. 2-Oxobutanoate + CO2 + NADH + H+ <=> D-erythro-3-Methylmalate + NAD+ (R00994, EC 1.1.1.85). Catalysed by 3-isopropylmalate dehydrogenase: leuB.

Further reactions
- L-Threonine => 2-Oxobutanoate. L-Threonine <=> 2-Oxobutanoate + Ammonia (R00996, EC 4.3.1.19). Catalysed by threonine dehydratase: tdcB (E2348C_3407), ilvA (E2348C_4074).
- 3-Methyl-2-oxobutanoic acid <=> L-Valine. L-Valine + Pyruvate <=> 3-Methyl-2-oxobutanoic acid + L-Alanine (R01215, EC 2.6.1.66). Catalysed by valine--pyruvate aminotransferase: avtA (E2348C_3824); alanine-synthesizing transaminase: yfbQ (E2348C_2430).
- L-Leucine <=> 4-Methyl-2-oxopentanoate. L-Leucine + 2-Oxoglutarate <=> 4-Methyl-2-oxopentanoate + L-Glutamate (R01090, EC 2.6.1.42). Catalysed by branched-chain amino acid aminotransferase: ilvE.

Name of this pathway: Valine, leucine and isoleucine biosynthesis - Escherichia coli O127:H6 E2348/69 (EPEC)
KEGG pathway ecg00290
Class: Metabolism > Amino acid metabolism

Modules complete in this genome
- Valine/isoleucine biosynthesis, pyruvate => valine / 2-oxobutanoate => isoleucine (M00019)
- Isoleucine biosynthesis, threonine => 2-oxobutanoate => isoleucine (M00570)
- Leucine biosynthesis, 2-oxoisovalerate => 2-oxoisocaproate (M00432)
